Transport, Inner Membrane in Escherichia coli str. K-12 substr. MG1655 (part 1 of 2)
Subsystem of galaerobicNH4 (SBRG/MetPath), a genome-scale metabolic model of Escherichia coli str. K-12 substr. MG1655. It holds 332 reactions and 248 genes.

reaction | equation | compartment | EC | gene rule | PMID
1,2 diacylglycerol transport via flipping (periplasm to cytoplasm, n-C12:0) | 1,2-Diacyl-sn-glycerol (didodecanoyl, n-C12:0) [periplasm] -> 1,2-Diacyl-sn-glycerol (didodecanoyl, n-C12:0) [cytosol] | several | - | - | -
1,2 diacylglycerol transport via flipping (periplasm to cytoplasm, n-C14:0) | 1,2-Diacyl-sn-glycerol (ditetradecanoyl, n-C14:0) [periplasm] -> 1,2-Diacyl-sn-glycerol (ditetradecanoyl, n-C14:0) [cytosol] | several | - | - | -
1,2 diacylglycerol transport via flipping (periplasm to cytoplasm, n-C14:1) | 1,2-Diacyl-sn-glycerol (ditetradec-7-enoyl, n-C14:1) [periplasm] -> 1,2-Diacyl-sn-glycerol (ditetradec-7-enoyl, n-C14:1) [cytosol] | several | - | - | -
1,2 diacylglycerol transport via flipping (periplasm to cytoplasm, n-C16:0) | 1,2-Diacyl-sn-glycerol (dihexadecanoyl, n-C16:0) [periplasm] -> 1,2-Diacyl-sn-glycerol (dihexadecanoyl, n-C16:0) [cytosol] | several | - | - | -
1,2 diacylglycerol transport via flipping (periplasm to cytoplasm, n-C16:1) | 1,2-Diacyl-sn-glycerol (dihexadec-9-enoyl, n-C16:1) [periplasm] -> 1,2-Diacyl-sn-glycerol (dihexadec-9-enoyl, n-C16:1) [cytosol] | several | - | - | -
1,2 diacylglycerol transport via flipping (periplasm to cytoplasm, n-C18:0) | 1,2-Diacyl-sn-glycerol (dioctadecanoyl, n-C18:0) [periplasm] -> 1,2-Diacyl-sn-glycerol (dioctadecanoyl, n-C18:0) [cytosol] | several | - | - | -
1,2 diacylglycerol transport via flipping (periplasm to cytoplasm, n-C18:1) | 1,2-Diacyl-sn-glycerol (dioctadec-11-enoyl, n-C18:1) [periplasm] -> 1,2-Diacyl-sn-glycerol (dioctadec-11-enoyl, n-C18:1) [cytosol] | several | - | - | -
(R)-Propane-1,2-diol facilitated transport (periplasm) | (R)-Propane-1,2-diol [periplasm] <-> (R)-Propane-1,2-diol [cytosol] | several | - | - | -
(S)-Propane-1,2-diol facilitated transport (periplasm) | (S)-Propane-1,2-diol [periplasm] <-> (S)-Propane-1,2-diol [cytosol] | several | - | - | -
1,4-alpha-D-glucan transport via ABC system (periplasm) | ATP [cytosol] + H2O [cytosol] + 1,4-alpha-D-glucan [periplasm] -> 1,4-alpha-D-glucan [cytosol] + ADP [cytosol] + H+ [cytosol] + Phosphate [cytosol] | several | - | malE [b4034] and malF [b4033] and malG [b4032] and malK [b4035] | -
2,3-diaminopropionate transport in via proton symport | 2,3-diaminopropionate [periplasm] + H+ [periplasm] -> 2,3-diaminopropionate [cytosol] + H+ [cytosol] | several | - | - | -
2-Acyl-sn-glycero-3-phosphatidate (n-C12:0) transporter via facilitated diffusion (periplasm) | 2-dodecanoyl-sn-glycerol 3-phosphate [periplasm] -> 2-dodecanoyl-sn-glycerol 3-phosphate [cytosol] | several | - | lplT [b2835] | -
2-Acyl-sn-glycero-3-phosphatidate (n-C14:0) transporter via facilitated diffusion (periplasm) | 2-tetradecanoyl-sn-glycerol 3-phosphate [periplasm] -> 2-tetradecanoyl-sn-glycerol 3-phosphate [cytosol] | several | - | lplT [b2835] | -
2-Acyl-sn-glycero-3-phosphatidate (n-C14:1) transporter via facilitated diffusion (periplasm) | 2-tetradec-7-enoyl-sn-glycerol 3-phosphate [periplasm] -> 2-tetradec-7-enoyl-sn-glycerol 3-phosphate [cytosol] | several | - | lplT [b2835] | -
2-Acyl-sn-glycero-3-phosphatidate (n-C16:0) transporter via facilitated diffusion (periplasm) | 2-hexadecanoyl-sn-glycerol 3-phosphate [periplasm] -> 2-hexadecanoyl-sn-glycerol 3-phosphate [cytosol] | several | - | lplT [b2835] | -
2-Acyl-sn-glycero-3-phosphatidate (n-C16:1) transporter via facilitated diffusion (periplasm) | 2-hexadec-9-enoyl-sn-glycerol 3-phosphate [periplasm] -> 2-hexadec-9-enoyl-sn-glycerol 3-phosphate [cytosol] | several | - | lplT [b2835] | -
2-Acyl-sn-glycero-3-phosphatidate (n-C18:0) transporter via facilitated diffusion (periplasm) | 2-octadecanoyl-sn-glycerol 3-phosphate [periplasm] -> 2-octadecanoyl-sn-glycerol 3-phosphate [cytosol] | several | - | lplT [b2835] | -
2-Acyl-sn-glycero-3-phosphatidate (n-C18:1) transporter via facilitated diffusion (periplasm) | 2-octadec-11-enoyl-sn-glycerol 3-phosphate [periplasm] -> 2-octadec-11-enoyl-sn-glycerol 3-phosphate [cytosol] | several | - | lplT [b2835] | -
2-Acyl-sn-glycero-3-phosphoethanolamine (n-C12:0) transporter via facilitated diffusion (periplasm) | 2-Acyl-sn-glycero-3-phosphoethanolamine (n-C12:0) [periplasm] -> 2-Acyl-sn-glycero-3-phosphoethanolamine (n-C12:0) [cytosol] | several | - | lplT [b2835] | -
2-Acyl-sn-glycero-3-phosphoethanolamine (n-C14:0) transporter via facilitated diffusion (periplasm) | 2-Acyl-sn-glycero-3-phosphoethanolamine (n-C14:0) [periplasm] -> 2-Acyl-sn-glycero-3-phosphoethanolamine (n-C14:0) [cytosol] | several | - | lplT [b2835] | -
2-Acyl-sn-glycero-3-phosphoethanolamine (n-C14:1) transporter via facilitated diffusion (periplasm) | 2-Acyl-sn-glycero-3-phosphoethanolamine (n-C14:1) [periplasm] -> 2-Acyl-sn-glycero-3-phosphoethanolamine (n-C14:1) [cytosol] | several | - | lplT [b2835] | -
2-Acyl-sn-glycero-3-phosphoethanolamine (n-C16:0) transporter via facilitated diffusion (periplasm) | 2-Acyl-sn-glycero-3-phosphoethanolamine (n-C16:0) [periplasm] -> 2-Acyl-sn-glycero-3-phosphoethanolamine (n-C16:0) [cytosol] | several | - | lplT [b2835] | -
2-Acyl-sn-glycero-3-phosphoethanolamine (n-C16:1) transporter via facilitated diffusion (periplasm) | 2-Acyl-sn-glycero-3-phosphoethanolamine (n-C16:1) [periplasm] -> 2-Acyl-sn-glycero-3-phosphoethanolamine (n-C16:1) [cytosol] | several | - | lplT [b2835] | -
2-Acyl-sn-glycero-3-phosphoethanolamine (n-C18:0) transporter via facilitated diffusion (periplasm) | 2-Acyl-sn-glycero-3-phosphoethanolamine (n-C18:0) [periplasm] -> 2-Acyl-sn-glycero-3-phosphoethanolamine (n-C18:0) [cytosol] | several | - | lplT [b2835] | -
2-Acyl-sn-glycero-3-phosphoethanolamine (n-C18:1) transporter via facilitated diffusion (periplasm) | 2-Acyl-sn-glycero-3-phosphoethanolamine (n-C18:1) [periplasm] -> 2-Acyl-sn-glycero-3-phosphoethanolamine (n-C18:1) [cytosol] | several | - | lplT [b2835] | -
2-Acyl-sn-glycero-3-phosphoglycerol (n-C12:0) transporter via facilitated diffusion (periplasm) | 2-Acyl-sn-glycero-3-phosphoglycerol (n-C12:0) [periplasm] -> 2-Acyl-sn-glycero-3-phosphoglycerol (n-C12:0) [cytosol] | several | - | lplT [b2835] | -
2-Acyl-sn-glycero-3-phosphoglycerol (n-C14:0) transporter via facilitated diffusion (periplasm) | 2-Acyl-sn-glycero-3-phosphoglycerol (n-C14:0) [periplasm] -> 2-Acyl-sn-glycero-3-phosphoglycerol (n-C14:0) [cytosol] | several | - | lplT [b2835] | -
2-Acyl-sn-glycero-3-phosphoglycerol (n-C14:1) transporter via facilitated diffusion (periplasm) | 2-Acyl-sn-glycero-3-phosphoglycerol (n-C14:1) [periplasm] -> 2-Acyl-sn-glycero-3-phosphoglycerol (n-C14:1) [cytosol] | several | - | lplT [b2835] | -
2-Acyl-sn-glycero-3-phosphoglycerol (n-C16:0) transporter via facilitated diffusion (periplasm) | 2-Acyl-sn-glycero-3-phosphoglycerol (n-C16:0) [periplasm] -> 2-Acyl-sn-glycero-3-phosphoglycerol (n-C16:0) [cytosol] | several | - | lplT [b2835] | -
2-Acyl-sn-glycero-3-phosphoglycerol (n-C16:1) transporter via facilitated diffusion (periplasm) | 2-Acyl-sn-glycero-3-phosphoglycerol (n-C16:1) [periplasm] -> 2-Acyl-sn-glycero-3-phosphoglycerol (n-C16:1) [cytosol] | several | - | lplT [b2835] | -
2-Acyl-sn-glycero-3-phosphoglycerol (n-C18:0) transporter via facilitated diffusion (periplasm) | 2-Acyl-sn-glycero-3-phosphoglycerol (n-C18:0) [periplasm] -> 2-Acyl-sn-glycero-3-phosphoglycerol (n-C18:0) [cytosol] | several | - | lplT [b2835] | -
2-Acyl-sn-glycero-3-phosphoglycerol (n-C18:1) transporter via facilitated diffusion (periplasm) | 2-Acyl-sn-glycero-3-phosphoglycerol (n-C18:1) [periplasm] -> 2-Acyl-sn-glycero-3-phosphoglycerol (n-C18:1) [cytosol] | several | - | lplT [b2835] | -
3-hydroxypropionate transport via proton symport (periplasm) | 3-Hydroxypropanoate [cytosol] + H+ [cytosol] -> 3-Hydroxypropanoate [periplasm] + H+ [periplasm] | several | - | - | -
5-Dehydro-D-gluconate transport via proton symport, reversible (periplasm) | 5-Dehydro-D-gluconate [periplasm] + H+ [periplasm] <-> 5-Dehydro-D-gluconate [cytosol] + H+ [cytosol] | several | - | idnT [b4265] | -
5-Methylthio-D-ribose transport via proton symport (periplasm) | 5-Methylthio-D-ribose [cytosol] + H+ [cytosol] -> 5-Methylthio-D-ribose [periplasm] + H+ [periplasm] | several | - | - | -
Acetoacetate transport via proton symport  (periplasm) | Acetoacetate [periplasm] + H+ [periplasm] <-> Acetoacetate [cytosol] + H+ [cytosol] | several | - | atoE [b2223] | -
Acetaldehyde reversible transport (periplasm) | Acetaldehyde [periplasm] <-> Acetaldehyde [cytosol] | several | - | none (spontaneous) | -
N-Acetyl-D-glucosamine transport via PEP:Pyr PTS  (periplasm) | Phosphoenolpyruvate [cytosol] + N-Acetyl-D-glucosamine [periplasm] -> N-Acetyl-D-glucosamine 6-phosphate [cytosol] + Pyruvate [cytosol] | several | - | (crr [b2417] and ptsG [b1101] and ptsH [b2415] and ptsI [b2416]) or (nagE [b0679] and ptsH [b2415] and ptsI [b2416]) | -
Pyruvate reversible transport via proton symport (periplasm) | H+ [periplasm] + Pyruvate [periplasm] <-> H+ [cytosol] + Pyruvate [cytosol] | several | - | - | -
N-acetyl-D-mannosamine transport via PTS  (periplasm) | Phosphoenolpyruvate [cytosol] + N-Acetyl-D-mannosamine [periplasm] -> N-Acetyl-D-mannosamine 6-phosphate [cytosol] + Pyruvate [cytosol] | several | - | manX [b1817] and manY [b1818] and manZ [b1819] and ptsH [b2415] and ptsI [b2416] | -
N-acetylmuramate transport via PEP:Pyr PTS (periplasm) | Phosphoenolpyruvate [cytosol] + N-Acetylmuramate [periplasm] -> N-acetylmuramate 6-phosphate [cytosol] + Pyruvate [cytosol] | several | - | crr [b2417] and murP [b2429] and ptsH [b2415] and ptsI [b2416] | -
N-acetylneuraminate proton symport (periplasm) | N-Acetylneuraminate [periplasm] + H+ [periplasm] -> N-Acetylneuraminate [cytosol] + H+ [cytosol] | several | - | nanT [b3224] | -
O-Acetyl-L-serine export via facilitated transport | O-Acetyl-L-serine [cytosol] -> O-Acetyl-L-serine [periplasm] | several | - | eamB [b2578] or eamA [b1533] | -
Acetate reversible transport via proton symport (periplasm) | Acetate [periplasm] + H+ [periplasm] <-> Acetate [cytosol] + H+ [cytosol] | several | - | - | -
Na+/Acetate symport (periplasm) | Acetate [periplasm] + Sodium [periplasm] -> Acetate [cytosol] + Sodium [cytosol] | several | - | actP [b4067] | -
Adenine transport via proton symport (reversible) (periplasm) | Adenine [periplasm] + H+ [periplasm] <-> Adenine [cytosol] + H+ [cytosol] | several | - | xanP [b3654] or adeP [b3714] | -
Adenosine transport in via proton symport (periplasm) | Adenosine [periplasm] + H+ [periplasm] -> Adenosine [cytosol] + H+ [cytosol] | several | - | nupG [b2964] or nupC [b2393] | -
Adenosine transport in via proton symport (periplasm) | Adenosine [periplasm] + H+ [periplasm] <-> Adenosine [cytosol] + H+ [cytosol] | several | - | xapB [b2406] | -
Adenosylcobalamin transport via ABC system (periplasm) | ATP [cytosol] + H2O [cytosol] + Adenosylcobalamin [periplasm] -> Adenosylcobalamin [cytosol] + ADP [cytosol] + H+ [cytosol] + Phosphate [cytosol] | several | - | btuC [b1711] and btuD [b1709] and btuF [b0158] | -
2-oxoglutarate reversible transport via symport (periplasm) | 2-Oxoglutarate [periplasm] + H+ [periplasm] <-> 2-Oxoglutarate [cytosol] + H+ [cytosol] | several | - | kgtP [b2587] | -
D-alanyl-D-alanine (DalaDala) transport via ABC system (periplasm) | ATP [cytosol] + H2O [cytosol] + D-Alanyl-D-alanine [periplasm] -> ADP [cytosol] + D-Alanyl-D-alanine [cytosol] + H+ [cytosol] + Phosphate [cytosol] | several | - | (ddpA [b1487] and ddpB [b1486] and ddpC [b1485] and ddpD [b1484] and ddpF [b1483]) or (dppA [b3544] and dppB [b3543] and dppC [b3542] and dppD [b3541] and dppF [b3540]) | -
L-alanine transport via ABC system (periplasm) | ATP [cytosol] + H2O [cytosol] + L-Alanine [periplasm] -> ADP [cytosol] + L-Alanine [cytosol] + H+ [cytosol] + Phosphate [cytosol] | several | - | livF [b3454] and livG [b3455] and livH [b3457] and livJ [b3460] and livM [b3456] | -
L-alanine transport in via proton symport (periplasm) | L-Alanine [periplasm] + H+ [periplasm] <-> L-Alanine [cytosol] + H+ [cytosol] | several | - | - | -
L-alanine transport in via proton symport (periplasm) | L-Alanine [periplasm] + H+ [periplasm] -> L-Alanine [cytosol] + H+ [cytosol] | several | - | cycA [b4208] | -
L-alanine transport in via sodium symport (periplasm) | L-Alanine [periplasm] + Sodium [periplasm] -> L-Alanine [cytosol] + Sodium [cytosol] | several | - | yaaJ [b0007] | -
Allantoin transport in via proton symport (periplasm) | Allantoin [periplasm] + H+ [periplasm] <-> Allantoin [cytosol] + H+ [cytosol] | several | - | allW [b0511] | -
D-allose transport via ABC system (periplasm) | ATP [cytosol] + H2O [cytosol] + D-Allose [periplasm] -> ADP [cytosol] + D-Allose [cytosol] + H+ [cytosol] + Phosphate [cytosol] | several | - | alsA [b4087] and alsB [b4088] and alsC [b4086] | -
Aerobactin transport via ABC system (periplasm) | ATP [cytosol] + H2O [cytosol] + Aerobactin [periplasm] -> ADP [cytosol] + Aerobactin [cytosol] + H+ [cytosol] + Phosphate [cytosol] | several | - | fhuB [b0153] and fhuC [b0151] and fhuD [b0152] | -
Arbutin transport via PEP:Pyr PTS (periplasm) | Phosphoenolpyruvate [cytosol] + Arbutin [periplasm] -> Arbutin 6-phosphate [cytosol] + Pyruvate [cytosol] | several | - | (bglF [b3722] and ptsH [b2415] and ptsI [b2416]) or (ascF [b2715] and ptsH [b2415] and ptsI [b2416]) | -
L-ascorbate transport via PEP:Pyr PTS (periplasm) | Phosphoenolpyruvate [cytosol] + L-Ascorbate [periplasm] -> L-ascorbate-6-phosphate [cytosol] + Pyruvate [cytosol] | several | - | ptsH [b2415] and ptsI [b2416] and ulaC [b4195] and ulaB [b4194] and ulaA [b4193] | -
L-asparagine transport via ABC system (periplasm) | ATP [cytosol] + H2O [cytosol] + L-Asparagine [periplasm] -> ADP [cytosol] + L-Asparagine [cytosol] + H+ [cytosol] + Phosphate [cytosol] | several | - | - | -
L-asparagine reversible transport via proton symport (periplasm) | L-Asparagine [periplasm] + H+ [periplasm] <-> L-Asparagine [cytosol] + H+ [cytosol] | several | - | ansP [b1453] | -
Arsenite efflux via ATP hydrolysis (periplasm) | Arsenite [cytosol] + ATP [cytosol] + H2O [cytosol] -> ADP [cytosol] + H+ [cytosol] + Phosphate [cytosol] + Arsenite [periplasm] | several | 3.6.3.16 | arsB [b3502] | -
L-aspartate transport via ABC system (periplasm) | ATP [cytosol] + H2O [cytosol] + L-Aspartate [periplasm] -> ADP [cytosol] + L-Aspartate [cytosol] + H+ [cytosol] + Phosphate [cytosol] | several | 3.6.3.21 | gltI [b0655] and gltJ [b0654] and gltK [b0653] and gltL [b0652] | -
L-aspartate transport in via proton symport (periplasm) | L-Aspartate [periplasm] + H+ [periplasm] <-> L-Aspartate [cytosol] + H+ [cytosol] | several | - | - | -
Aspartate transport via proton symport (2 H) (periplasm) | L-Aspartate [periplasm] + 2 H+ [periplasm] -> L-Aspartate [cytosol] + 2 H+ [cytosol] | several | - | dctA [b3528] | -
L-asparate transport via proton symport (3 H) (periplasm) | L-Aspartate [periplasm] + 3 H+ [periplasm] -> L-Aspartate [cytosol] + 3 H+ [cytosol] | several | - | dcuA [b4138] or dcuB [b4123] | -
L-aspartate transport in via proton symport (periplasm) | L-Aspartate [periplasm] + H+ [periplasm] -> L-Aspartate [cytosol] + H+ [cytosol] | several | - | gltP [b4077] | -
Beta-alanine transport in via proton symport (periplasm) | Beta-Alanine [periplasm] + H+ [periplasm] -> Beta-Alanine [cytosol] + H+ [cytosol] | several | - | cycA [b4208] | -
Biotin transport via proton symport (periplasm) | Biotin [periplasm] + H+ [periplasm] -> Biotin [cytosol] + H+ [cytosol] | several | - | - | -
Butanesulfonate transport via ABC system (periplasm) | ATP [cytosol] + H2O [cytosol] + Butanesulfonate [periplasm] -> ADP [cytosol] + Butanesulfonate [cytosol] + H+ [cytosol] + Phosphate [cytosol] | several | - | (ssuA [b0936] and ssuB [b0933] and ssuC [b0934]) or (tauA [b0365] and tauB [b0366] and tauC [b0367]) | -
Butyrate transport via proton symport, reversible (periplasm) | Butyrate (n-C4:0) [periplasm] + H+ [periplasm] <-> Butyrate (n-C4:0) [cytosol] + H+ [cytosol] | several | - | atoE [b2223] | -
Cobinamide transport via ABC system (uptake, periplasm) | ATP [cytosol] + H2O [cytosol] + Cobinamide [periplasm] -> ADP [cytosol] + Cobinamide [cytosol] + H+ [cytosol] + Phosphate [cytosol] | several | 3.6.3.33 | btuC [b1711] and btuD [b1709] and btuF [b0158] | -
Cob(1)alamin transport via ABC system (periplasm) | ATP [cytosol] + H2O [cytosol] + Cob(I)alamin [periplasm] -> ADP [cytosol] + Cob(I)alamin [cytosol] + H+ [cytosol] + Phosphate [cytosol] | several | 3.6.3.33 | btuC [b1711] and btuD [b1709] and btuF [b0158] | -
L-Cysteinylglycine (Cys-Gly) transport via ABC system (periplasm) | ATP [cytosol] + H2O [cytosol] + Cys-Gly [periplasm] -> ADP [cytosol] + Cys-Gly [cytosol] + H+ [cytosol] + Phosphate [cytosol] | several | - | dppA [b3544] and dppB [b3543] and dppC [b3542] and dppD [b3541] and dppF [b3540] | -
Choline transport via ABC system (periplasm) | ATP [cytosol] + H2O [cytosol] + Choline [periplasm] -> ADP [cytosol] + Choline [cytosol] + H+ [cytosol] + Phosphate [cytosol] | several | - | yehW [b2128] and yehX [b2129] and yehY [b2130] and osmF [b2131] | -
Choline transport via proton symport (periplasm) | Choline [periplasm] + H+ [periplasm] -> Choline [cytosol] + H+ [cytosol] | several | - | betT [b0314] or yeaV [b1801] | -
Chitobiose transport via PEP:Pyr PTS (periplasm) | Phosphoenolpyruvate [cytosol] + N,N'-diacetylchitobiose [periplasm] -> Diacetylchitobiose-6-phosphate [cytosol] + Pyruvate [cytosol] | several | - | ptsI [b2416] | -
CO2 transporter via diffusion (periplasm) | CO2 [periplasm] <-> CO2 [cytosol] | several | - | none (spontaneous) | -
Coprogen transport via ABC system (periplasm) | ATP [cytosol] + H2O [cytosol] + Coprogen [periplasm] -> ADP [cytosol] + Coprogen [cytosol] + H+ [cytosol] + Phosphate [cytosol] | several | - | fhuB [b0153] and fhuC [b0151] and fhuD [b0152] | -
L-carnitine transport via ABC system (periplasm) | ATP [cytosol] + H2O [cytosol] + L-Carnitine [periplasm] -> ADP [cytosol] + L-Carnitine [cytosol] + H+ [cytosol] + Phosphate [cytosol] | several | - | proV [b2677] and proW [b2678] and proX [b2679] | -
L-carnitine outward transport (H+ antiport) | L-Carnitine [periplasm] + H+ [periplasm] <-> L-Carnitine [cytosol] + H+ [cytosol] | several | - | proP [b4111] | -
Carnitine/butyrobetaine antiporter (periplasm) | Gamma-butyrobetaine [cytosol] + L-Carnitine [periplasm] -> L-Carnitine [cytosol] + Gamma-butyrobetaine [periplasm] | several | - | caiT [b0040] | -
Cytosine transport in via proton symport (periplasm) | Cytosine [periplasm] + H+ [periplasm] -> Cytosine [cytosol] + H+ [cytosol] | several | - | codB [b0336] | -
Crotonobetaine transport via ABC system (periplasm) | ATP [cytosol] + H2O [cytosol] + Crotonobetaine [periplasm] -> ADP [cytosol] + Crotonobetaine [cytosol] + H+ [cytosol] + Phosphate [cytosol] | several | - | proV [b2677] and proW [b2678] and proX [b2679] | -
Cronobetaine outward transport (H+ antiport) | Crotonobetaine [periplasm] + H+ [periplasm] <-> Crotonobetaine [cytosol] + H+ [cytosol] | several | - | proP [b4111] | -
Cyanate transport via proton symport (periplasm) | Cyanate [periplasm] + H+ [periplasm] -> Cyanate [cytosol] + H+ [cytosol] | several | - | cynX [b0341] | -
D-cysteine uptake via ABC system (periplasm) | ATP [cytosol] + H2O [cytosol] + D-Cysteine [periplasm] -> ADP [cytosol] + D-Cysteine [cytosol] + H+ [cytosol] + Phosphate [cytosol] | several | - | - | -
Cytidine transport in via proton symport (periplasm) | Cytidine [periplasm] + H+ [periplasm] -> Cytidine [cytosol] + H+ [cytosol] | several | - | nupC [b2393] or nupG [b2964] | -
Cytidine transport in via proton symport (periplasm) | Cytidine [periplasm] + H+ [periplasm] <-> Cytidine [cytosol] + H+ [cytosol] | several | - | xapB [b2406] | -
D-lactate transport via proton symport (periplasm) | H+ [periplasm] + D-Lactate [periplasm] <-> H+ [cytosol] + D-Lactate [cytosol] | several | - | lldP [b3603] or glcA [b2975] | -
Deoxyadenosine transport in via proton symport (periplasm) | Deoxyadenosine [periplasm] + H+ [periplasm] -> Deoxyadenosine [cytosol] + H+ [cytosol] | several | - | nupG [b2964] or nupC [b2393] | -
D-alanine transport in via proton symport (periplasm) | D-Alanine [periplasm] + H+ [periplasm] -> D-Alanine [cytosol] + H+ [cytosol] | several | - | cycA [b4208] | -
M-diaminopimelic acid ABC transport (periplasm) | ATP [cytosol] + H2O [cytosol] + Meso-2,6-Diaminoheptanedioate [periplasm] -> Meso-2,6-Diaminoheptanedioate [cytosol] + ADP [cytosol] + H+ [cytosol] + Phosphate [cytosol] | several | - | - | -
Deoxycytidine transport in via proton symport (periplasm) | Deoxycytidine [periplasm] + H+ [periplasm] -> Deoxycytidine [cytosol] + H+ [cytosol] | several | - | nupC [b2393] or nupG [b2964] | -
2-dehydro-3-deoxy-D-gluconate transport via proton symport, reversible (periplasm) | 2-Dehydro-3-deoxy-D-gluconate [periplasm] + H+ [periplasm] <-> 2-Dehydro-3-deoxy-D-gluconate [cytosol] + H+ [cytosol] | several | - | kdgT [b3909] | -
Deoxyguanosine transport in via proton symport (periplasm) | Deoxyguanosine [periplasm] + H+ [periplasm] -> Deoxyguanosine [cytosol] + H+ [cytosol] | several | - | nupG [b2964] | -
Dihydroxyacetone transport via facilitated diffusion (periplasm) | Dihydroxyacetone [periplasm] <-> Dihydroxyacetone [cytosol] | several | - | - | -
Deoxyinosine transport in via proton symport (periplasm) | Deoxyinosine [periplasm] + H+ [periplasm] -> Deoxyinosine [cytosol] + H+ [cytosol] | several | - | nupG [b2964] | -
Dimethyl sulfoxide transport via diffusion (periplasm) | Dimethyl sulfoxide [periplasm] <-> Dimethyl sulfoxide [cytosol] | several | - | none (spontaneous) | -
D-serine transport in via proton symport (periplasm) | H+ [periplasm] + D-Serine [periplasm] -> H+ [cytosol] + D-Serine [cytosol] | several | - | cycA [b4208] | -
Deoxyuridine transport in via proton symport (periplasm) | Deoxyuridine [periplasm] + H+ [periplasm] -> Deoxyuridine [cytosol] + H+ [cytosol] | several | - | nupG [b2964] or nupC [b2393] | -
Ethanolamine transport in via proton symport | Ethanolamine [periplasm] + H+ [periplasm] -> Ethanolamine [cytosol] + H+ [cytosol] | several | - | - | -
Ethanesulfonate transport via ABC system (periplasm) | ATP [cytosol] + H2O [cytosol] + Ethanesulfonate [periplasm] -> ADP [cytosol] + Ethanesulfonate [cytosol] + H+ [cytosol] + Phosphate [cytosol] | several | - | ssuA [b0936] and ssuB [b0933] and ssuC [b0934] | -
Ethanol reversible transport via diffusion (periplasm) | Ethanol [periplasm] <-> Ethanol [cytosol] | several | - | none (spontaneous) | -
Fructose-6-phosphate transport via phosphate antiport (periplasm) | 2 Phosphate [cytosol] + D-Fructose 6-phosphate [periplasm] -> D-Fructose 6-phosphate [cytosol] + 2 Phosphate [periplasm] | several | - | uhpT [b3666] | -
Formaldehyde transport via diffusion (periplasm) | Formaldehyde [periplasm] <-> Formaldehyde [cytosol] | several | - | none (spontaneous) | -
Enterochelin transport (secretion) | Enterochelin [cytosol] + H+ [periplasm] -> H+ [cytosol] + Enterochelin [periplasm] | several | - | entS [b0591] | -
Fructoselysine transport via proton symport (periplasm) | Fructoselysine [periplasm] + H+ [periplasm] -> Fructoselysine [cytosol] + H+ [cytosol] | several | - | frlA [b3370] | -
D-fructuronate transport via proton symport, reversible (periplasm) | D-Fructuronate [periplasm] + H+ [periplasm] <-> D-Fructuronate [cytosol] + H+ [cytosol] | several | - | gntP [b4321] | -
Fructose transport via PEP:Pyr PTS (f6p generating) (periplasm) | Phosphoenolpyruvate [cytosol] + D-Fructose [periplasm] -> D-Fructose 6-phosphate [cytosol] + Pyruvate [cytosol] | several | - | manX [b1817] and manY [b1818] and manZ [b1819] and ptsH [b2415] and ptsI [b2416] | -
D-fructose transport via PEP:Pyr PTS (periplasm) | Phosphoenolpyruvate [cytosol] + D-Fructose [periplasm] -> D-Fructose 1-phosphate [cytosol] + Pyruvate [cytosol] | several | - | fruA [b2167] and fruB [b2169] and ptsH [b2415] and ptsI [b2416] | -
L-fucose transport via proton symport (periplasm) | L-Fucose [periplasm] + H+ [periplasm] <-> L-Fucose [cytosol] + H+ [cytosol] | several | - | fucP [b2801] | -
Fumarate transport via proton symport (2 H) (periplasm) | Fumarate [periplasm] + 2 H+ [periplasm] -> Fumarate [cytosol] + 2 H+ [cytosol] | several | - | dctA [b3528] | -
Fumarate transport via proton symport (3 H) (periplasm) | Fumarate [periplasm] + 3 H+ [periplasm] -> Fumarate [cytosol] + 3 H+ [cytosol] | several | - | dcuA [b4138] or dcuB [b4123] or dcuC [b0621] | -
Sn-glycerol-3-phosphocholine transport via ABC system (periplasm) | ATP [cytosol] + H2O [cytosol] + Sn-Glycero-3-phosphocholine [periplasm] -> ADP [cytosol] + Sn-Glycero-3-phosphocholine [cytosol] + H+ [cytosol] + Phosphate [cytosol] | several | - | ugpA [b3452] and ugpB [b3453] and ugpC [b3450] and ugpE [b3451] | -
Sn-glycerol-3-phosphoethanolamine transport via ABC system (periplasm) | ATP [cytosol] + H2O [cytosol] + Sn-Glycero-3-phosphoethanolamine [periplasm] -> ADP [cytosol] + Sn-Glycero-3-phosphoethanolamine [cytosol] + H+ [cytosol] + Phosphate [cytosol] | several | - | ugpA [b3452] and ugpB [b3453] and ugpC [b3450] and ugpE [b3451] | -
Sn-glycerol-3-phosphoglycerol transport via ABC system (periplasm) | ATP [cytosol] + H2O [cytosol] + Glycerophosphoglycerol [periplasm] -> ADP [cytosol] + Glycerophosphoglycerol [cytosol] + H+ [cytosol] + Phosphate [cytosol] | several | - | ugpA [b3452] and ugpB [b3453] and ugpC [b3450] and ugpE [b3451] | -
Sn-glycerol-3-phosphoethanolamine transport via ABC system (periplasm) | ATP [cytosol] + H2O [cytosol] + Sn-Glycero-3-phospho-1-inositol [periplasm] -> ADP [cytosol] + Sn-Glycero-3-phospho-1-inositol [cytosol] + H+ [cytosol] + Phosphate [cytosol] | several | - | ugpA [b3452] and ugpB [b3453] and ugpC [b3450] and ugpE [b3451] | -
Sn-glycerol-3-phosphoserine transport via ABC system (periplasm) | ATP [cytosol] + H2O [cytosol] + Glycerophosphoserine [periplasm] -> ADP [cytosol] + Glycerophosphoserine [cytosol] + H+ [cytosol] + Phosphate [cytosol] | several | - | ugpA [b3452] and ugpB [b3453] and ugpC [b3450] and ugpE [b3451] | -
Glucose-6-phosphate transport via phosphate antiport (periplasm) | 2 Phosphate [cytosol] + D-Glucose 6-phosphate [periplasm] -> D-Glucose 6-phosphate [cytosol] + 2 Phosphate [periplasm] | several | - | uhpT [b3666] | -
L-galactonate transport via proton symport (periplasm) | L-Galactonate [periplasm] + H+ [periplasm] -> L-Galactonate [cytosol] + H+ [cytosol] | several | - | lgoT [b4356] | -
D-galactonate transport via proton symport (periplasm) | D-Galactonate [periplasm] + H+ [periplasm] -> D-Galactonate [cytosol] + H+ [cytosol] | several | - | dgoT [b3691] | -
D-galactarte transport via proton symport, reversible (periplasm) | D-Galactarate [periplasm] + H+ [periplasm] <-> D-Galactarate [cytosol] + H+ [cytosol] | several | - | gudP [b2789] or garP [b3127] | -
Galactitol transport via PEP:Pyr PTS (periplasm) | Phosphoenolpyruvate [cytosol] + Galactitol [periplasm] -> Galactitol 1-phosphate [cytosol] + Pyruvate [cytosol] | several | - | gatA [b2094] and gatB [b2093] and gatC [b2092] and ptsH [b2415] and ptsI [b2416] | -
D-galacturonate transport via proton symport, reversible (periplasm) | D-Galacturonate [periplasm] + H+ [periplasm] <-> D-Galacturonate [cytosol] + H+ [cytosol] | several | - | exuT [b3093] | -
D-galactose transport via ABC system (periplasm) | ATP [cytosol] + H2O [cytosol] + D-Galactose [periplasm] -> ADP [cytosol] + D-Galactose [cytosol] + H+ [cytosol] + Phosphate [cytosol] | several | 3.6.3.17 | (mglA [b2149] and mglB [b2150] and mglC [b2148]) or (yjfF [b4231] and ytfQ [b4227] and ytfR [b4485] and ytfT [b4230]) | -
D-galactose transport in via proton symport (periplasm) | D-Galactose [periplasm] + H+ [periplasm] -> D-Galactose [cytosol] + H+ [cytosol] | several | - | galP [b2943] | -
D-Glucosamine 6-phosphate transport via phosphate antiport (periplasm) | 2 Phosphate [cytosol] + D-Glucosamine 6-phosphate [periplasm] -> D-Glucosamine 6-phosphate [cytosol] + 2 Phosphate [periplasm] | several | - | uhpT [b3666] | -
D-glucosamine transport via PEP:Pyr PTS (periplasm) | Phosphoenolpyruvate [cytosol] + D-Glucosamine [periplasm] -> D-Glucosamine 6-phosphate [cytosol] + Pyruvate [cytosol] | several | - | manX [b1817] and manY [b1818] and manZ [b1819] and ptsH [b2415] and ptsI [b2416] | -
D-gluconate transport via proton symport, reversible (periplasm) | D-Gluconate [periplasm] + H+ [periplasm] <-> D-Gluconate [cytosol] + H+ [cytosol] | several | - | gntP [b4321] or gntU [b4476] or gntT [b3415] or idnT [b4265] | -
D-glucarate transport via proton symport, reversible (periplasm) | D-Glucarate [periplasm] + H+ [periplasm] <-> D-Glucarate [cytosol] + H+ [cytosol] | several | - | garP [b3127] or gudP [b2789] | -
D-glucuronate transport via proton symport, reversible (periplasm) | D-Glucuronate [periplasm] + H+ [periplasm] <-> D-Glucuronate [cytosol] + H+ [cytosol] | several | - | kdgT [b3909] or exuT [b3093] | -
D-glucose transport via ABC system (periplasm) | ATP [cytosol] + H2O [cytosol] + D-Glucose [periplasm] -> ADP [cytosol] + D-Glucose [cytosol] + H+ [cytosol] + Phosphate [cytosol] | several | 3.6.3.17 | mglA [b2149] and mglB [b2150] and mglC [b2148] | -
D-glucose transport via PEP:Pyr PTS (periplasm) | Phosphoenolpyruvate [cytosol] + D-Glucose [periplasm] -> D-Glucose 6-phosphate [cytosol] + Pyruvate [cytosol] | several | - | (crr [b2417] and malX [b1621] and ptsH [b2415] and ptsI [b2416]) or (crr [b2417] and ptsG [b1101] and ptsH [b2415] and ptsI [b2416]) or (manX [b1817] and manY [b1818] and manZ [b1819] and ptsH [b2415] and ptsI [b2416]) | -
D-glucose transport in via proton symport (periplasm) | D-Glucose [periplasm] + H+ [periplasm] -> D-Glucose [cytosol] + H+ [cytosol] | several | - | galP [b2943] | -
L-glutamine transport via ABC system (periplasm) | ATP [cytosol] + H2O [cytosol] + L-Glutamine [periplasm] -> ADP [cytosol] + L-Glutamine [cytosol] + H+ [cytosol] + Phosphate [cytosol] | several | 3.6.3.21 | glnH [b0811] and glnP [b0810] and glnQ [b0809] | -
L-glutamate transport via ABC system (periplasm) | ATP [cytosol] + H2O [cytosol] + L-Glutamate [periplasm] -> ADP [cytosol] + L-Glutamate [cytosol] + H+ [cytosol] + Phosphate [cytosol] | several | 3.6.3.21 | gltI [b0655] and gltJ [b0654] and gltK [b0653] and gltL [b0652] | -
4-aminobutyrate/glutamate antiport (periplasm) | 4-Aminobutanoate [cytosol] + L-Glutamate [periplasm] <-> L-Glutamate [cytosol] + 4-Aminobutanoate [periplasm] | several | - | gadC [b1492] | -
4-aminobutyrate transport in via proton symport (periplasm) | 4-Aminobutanoate [periplasm] + H+ [periplasm] -> 4-Aminobutanoate [cytosol] + H+ [cytosol] | several | - | gabP [b2663] | -
L-glutamate transport via proton symport, reversible (periplasm) | L-Glutamate [periplasm] + H+ [periplasm] <-> L-Glutamate [cytosol] + H+ [cytosol] | several | - | gltP [b4077] | -
Na+/glutamate symport (periplasm) | L-Glutamate [periplasm] + Sodium [periplasm] -> L-Glutamate [cytosol] + Sodium [cytosol] | several | - | gltS [b3653] | -
Glyceraldehyde facilitated diffusion (periplasm) | D-Glyceraldehyde [periplasm] <-> D-Glyceraldehyde [cytosol] | several | - | glpF [b3927] | -
Glycine betaine transport via ABC system (periplasm) | ATP [cytosol] + H2O [cytosol] + Glycine betaine [periplasm] -> ADP [cytosol] + Glycine betaine [cytosol] + H+ [cytosol] + Phosphate [cytosol] | several | - | yehW [b2128] and yehX [b2129] and yehY [b2130] and osmF [b2131] | -
Glycine betaine transport via proton symport (periplasm) | Glycine betaine [periplasm] + H+ [periplasm] -> Glycine betaine [cytosol] + H+ [cytosol] | several | - | yeaV [b1801] or proP [b4111] | -
Sn-Glycerol 2-phosphate transport via ABC system (periplasm) | ATP [cytosol] + H2O [cytosol] + Glycerol 2-phosphate [periplasm] -> ADP [cytosol] + Glycerol 2-phosphate [cytosol] + H+ [cytosol] + Phosphate [cytosol] | several | - | ugpA [b3452] and ugpB [b3453] and ugpC [b3450] and ugpE [b3451] | -
Sn-Glycerol 3-phosphate transport via ABC system (periplasm) | ATP [cytosol] + H2O [cytosol] + Glycerol 3-phosphate [periplasm] -> ADP [cytosol] + Glycerol 3-phosphate [cytosol] + H+ [cytosol] + Phosphate [cytosol] | several | 3.6.3.20 | ugpA [b3452] and ugpB [b3453] and ugpC [b3450] and ugpE [b3451] | -
Glycerol-3-phosphate : phosphate antiporter (periplasm) | Phosphate [cytosol] + Glycerol 3-phosphate [periplasm] -> Glycerol 3-phosphate [cytosol] + Phosphate [periplasm] | several | - | glpT [b2240] | -
D-glycerate transport via proton symport, reversible (periplasm) | (R)-Glycerate [periplasm] + H+ [periplasm] <-> (R)-Glycerate [cytosol] + H+ [cytosol] | several | - | gudP [b2789] or garP [b3127] | -
Glycolate transport via proton symport, reversible (periplasm) | Glycolate [periplasm] + H+ [periplasm] <-> Glycolate [cytosol] + H+ [cytosol] | several | - | lldP [b3603] or glcA [b2975] | -
Glycolate transport via sodium symport (periplasm) | Glycolate [periplasm] + Sodium [periplasm] -> Glycolate [cytosol] + Sodium [cytosol] | several | - | actP [b4067] | -
Glycerol transport via channel (periplasm) | Glycerol [cytosol] <-> Glycerol [periplasm] | several | - | glpF [b3927] (can also be spontaneous) | -
Glycine transport in via proton symport (periplasm) | Glycine [periplasm] + H+ [periplasm] -> Glycine [cytosol] + H+ [cytosol] | several | - | cycA [b4208] or yeaV [b1801] | -
Glycine transport in via proton symport (periplasm) | Glycine [periplasm] + H+ [periplasm] <-> Glycine [cytosol] + H+ [cytosol] | several | - | - | -
Glycine transport in via sodium symport (periplasm) | Glycine [periplasm] + Sodium [periplasm] -> Glycine [cytosol] + Sodium [cytosol] | several | - | yaaJ [b0007] | -
Guanosine transport in via proton symport (periplasm) | Guanosine [periplasm] + H+ [periplasm] -> Guanosine [cytosol] + H+ [cytosol] | several | - | nupG [b2964] | -
Guanine transport in via proton symport (periplasm) | Guanine [periplasm] + H+ [periplasm] -> Guanine [cytosol] + H+ [cytosol] | several | - | xanP [b3654] | -
Guanine transport via diffusion (periplasm) | Guanine [periplasm] <-> Guanine [cytosol] | several | - | - | -
H2O transport via diffusion (periplasm) | H2O [periplasm] <-> H2O [cytosol] | several | - | aqpZ [b0875] (can also be spontaneous) | -
H2s transport (periplasm) | Hydrogen sulfide [cytosol] -> Hydrogen sulfide [periplasm] | several | - | none (spontaneous) | -
Hydrogen transport diffusion (periplasm) | H2 [periplasm] <-> H2 [cytosol] | several | - | none (spontaneous) | -
3-hydroxycinnamic acid transport via proton symport, reversible (periplasm) | 3-hydroxycinnamic acid [periplasm] + H+ [periplasm] <-> 3-hydroxycinnamic acid [cytosol] + H+ [cytosol] | several | - | mhpT [b0353] | -
Hexanoate transport via proton symport, reversible (periplasm) | H+ [periplasm] + Hexanoate (n-C6:0) [periplasm] <-> H+ [cytosol] + Hexanoate (n-C6:0) [cytosol] | several | - | atoE [b2223] | -
L-histidine transport via ABC system (periplasm) | ATP [cytosol] + H2O [cytosol] + L-Histidine [periplasm] -> ADP [cytosol] + H+ [cytosol] + L-Histidine [cytosol] + Phosphate [cytosol] | several | 3.6.3.21 | hisJ [b2309] and hisM [b2307] and hisP [b2306] and hisQ [b2308] | -
L-histidine reversible transport via proton symport (periplasm) | H+ [periplasm] + L-Histidine [periplasm] <-> H+ [cytosol] + L-Histidine [cytosol] | several | - | aroP [b0112] | -
L-homoserineserine efflux via proton symport | L-Homoserine [cytosol] + H+ [periplasm] -> H+ [cytosol] + L-Homoserine [periplasm] | several | - | rhtA [b0813] or rhtB [b3824] | -
3-(3-hydroxyphenyl)propionate transport via proton symport, reversible (periplasm) | 3-(3-hydroxy-phenyl)propionate [periplasm] + H+ [periplasm] <-> 3-(3-hydroxy-phenyl)propionate [cytosol] + H+ [cytosol] | several | - | mhpT [b0353] | -
Hypoxanthine transport (periplasm) | Hypoxanthine [periplasm] <-> Hypoxanthine [cytosol] | several | - | - | -
L-idonate transport via proton symport, reversible (periplasm) | H+ [periplasm] + L-Idonate [periplasm] <-> H+ [cytosol] + L-Idonate [cytosol] | several | 3.6.3 | idnT [b4265] | -
L-isoleucine transport via ABC system (periplasm) | ATP [cytosol] + H2O [cytosol] + L-Isoleucine [periplasm] -> ADP [cytosol] + H+ [cytosol] + L-Isoleucine [cytosol] + Phosphate [cytosol] | several | - | livF [b3454] and livG [b3455] and livH [b3457] and livJ [b3460] and livM [b3456] | -
L-isoleucine reversible transport via proton symport (periplasm) | H+ [periplasm] + L-Isoleucine [periplasm] <-> H+ [cytosol] + L-Isoleucine [cytosol] | several | - | brnQ [b0401] | -